Cysteine and methionine metabolism in an organism or community that the file does not name
Subsystem of S4_minglc_871_04-11-2021 (andreas-wagner-uzh/community-assembly-2022), a genome-scale metabolic model of an organism or community that the file does not name. It holds 11 reactions.
The model file names no subsystems; reactions are grouped by the subsystem or pathway that their identifiers have in BiGG, VMH, KEGG or MetaCyc, so a group may be only a fragment of its pathway.

1. 3-Sulfino-L-alanine:2-oxoglutarate aminotransferase
   2-Oxoglutarate + 3sala => L-Glutamate + 3-Sulfinopyruvate  (cytosol)

2. S-Adenosyl-L-homocysteine hydrolase
   H2O + S-Adenosyl-homocysteine => Homocysteine + adn  (cytosol)

3. 3-Mercaptopyruvate:cyanide sulfurtransferase
   Sulfite + mercppyr => Pyruvate + H+ + tsul  (cytosol)

4. L-Cysteine L-homocysteine-lyase (deaminating)
   H2O + L-Cysteine <=> NH3 + Pyruvate + H2S  (cytosol)

5. O-Succinyl-L-homoserine succinate-lyase (adding cysteine)
   H2S + O-Succinyl-L-homoserine => Succinate + Homocysteine  (cytosol)

6. O-Acetyl-L-homoserine acetate-lyase (adding methanethiol)
   H2S + O-Acetyl-L-homoserine => Acetate + Homocysteine  (cytosol)

7. O-phospho-L-serine:hydrogen-sulfide
   H2S + pser-L => Phosphate + L-Cysteine  (cytosol)

8. NADH:L-cystine oxidoreductase
   NAD + 2 L-Cysteine <=> NADH + H+ + L-Cystine  (cytosol)

9. Glutathione:cystine oxidoreductase
   2 GSH + L-Cystine => 2 L-Cysteine + gthox  (cytosol)

10. S-Methyl-5-thio-D-ribulose-1-phosphate hydro-lyase
   methylthioribulose-1-phosphate => H2O + 2,3-diketo5-methylthio-1-phosphopentane  (cytosol)

11. S-Adenosyl-L-methionine methylthioadenosine-lyase
   S-Adenosyl-L-methionine => 5mta + 1-Aminocyclopropane-1-carboxylate  (cytosol)